One subsystem of Lactobacillus sharpeae JCM 1186 = DSM 20505 (Tjmoutinho/Lactobacillus), a genome-scale metabolic model of Lacticaseibacillus sharpeae JCM 1186 = DSM 20505: 3 reactions and 3 genes.
The model file names no subsystems; reactions are grouped by the subsystem or pathway that their identifiers have in BiGG, VMH, KEGG or MetaCyc, so a group may be only a fragment of its pathway.

1. N-Formyl-L-aspartate amidohydrolase, EC 3.5.1.15, 3.5.1.8
   H2O + N-Formyl-L-aspartate <-> L-Aspartate + Formate  (cytosol)
   Genes: 1291052_._5_._peg_._617

2. N-Formimino-L-glutamate formiminohydrolase, EC 3.5.3.8
   L-Glutamate + Formamide -> H2O + N-Formimino-L-glutamate  (cytosol)
   Genes: 1291052_._5_._peg_._339

3. 5-Formiminotetrahydrofolate:L-glutamate N-formiminotransferase, EC 2.1.2.5
   L-Glutamate + 5-Formiminotetrahydrofolate <-> Tetrahydrofolate + N-Formimino-L-glutamate  (cytosol)
   Genes: 1291052_._5_._peg_._31

Subsystem: Histidine metabolism